698958.3 (emmamglass/bacterialvaginosis_interactions): Nitrogen metabolism
Organism: Gardnerella pickettii 00703Bmash
3 reactions and 6 genes.
The model file names no subsystems; reactions are grouped by the subsystem or pathway that their identifiers have in BiGG, VMH, KEGG or MetaCyc, so a group may be only a fragment of its pathway.
Identifiers like gvg:HMPREF0421_20757 are KEGG genes, often of other species, which seem to stand in for this genome's matching genes.

1. ATP:carbamate phosphotransferase (rxn01016_c), EC 2.7.2.2
   Carbamate + ATP ⇌ ADP + Carbamoylphosphate  (cytosol)
   Genes: gvg:HMPREF0421_20757 or gvg:HMPREF0421_20758 or haxi:HAALTHF_04080n

2. ammonium-hydroxide:NADP+ oxidoreductase (rxn14028_c), EC 1.7.1.4
   Nitrite + 3 NADH + 4 H+ → NH4OH + H2O + 3 NAD  (cytosol)
   Genes: mah:MEALZ_2286

3. reduced ferredoxin:dinitrogen oxidoreductase (ATP-hydrolysing) (rxn06874_c), EC 1.18.6.1
   N2 + 8 Reducedferredoxin + 16 H2O + 16 ATP ⇌ 8 Oxidizedferredoxin + H2 + 16 ADP + 16 Phosphate + 2 NH3 + 6 H+  (cytosol)
   Genes: cyp:PCC8801_1785 or mmob:F6R98_04795